Sulfur metabolism - Streptococcus suis D9 (serotype 7)
KEGG pathway ssq00920
Organism: Streptococcus suis D9 (serotype 7) (Prokaryotes > Bacteria > Bacilli > Streptococcus)
Derived from the reference map by orthology, which does not show that the pathway is active here.
Class: Metabolism > Energy metabolism

Sulfur is an essential element for life and the metabolism of organic sulfur compounds plays an important role in the global sulfur cycle. Sulfur occurs in various oxidation states ranging from +6 in sulfate to -2 in sulfide (H2S). Sulfate reduction can occur in both an energy consuming assimilatory pathway and an energy producing dissimilatory pathway. The assimilatory pathway, which is found in a wide range of organisms, produces reduced sulfur compounds for the biosynthesis of S-containing amino acids and does not lead to direct excretion of sulfide. In the dissimilatory pathway, which is restricted to obligatory anaerobic bacterial and archaeal lineages, sulfate (or sulfur) is the terminal electron acceptor of the respiratory chain producing large quantities of inorganic sulfide. Both pathways start from the activation of sulfate by reaction with ATP to form adenylyl sulfate (APS). In the assimilatory pathway APS is converted to 3'-phosphoadenylyl sulfate (PAPS) and then reduced to sulfite, and sulfite is further reduced to sulfide by the assimilatory sulfite reductase. In the dissimilatory pathway APS is directly reduced to sulfite, and sulfite is further reduced to sulfide by the dissimilatory sulfite reductase. The capacity for oxidation of sulfur is quite widespread among bacteria and archaea, comprising phototrophs and chemolithoautotrophs. The SOX (sulfur-oxidation) system is a well-known sulfur oxidation pathway and is found in both photosynthetic and non-photosynthetic sulfur-oxidizing bacteria. Green sulfur bacteria and purple sulfur bacteria carry out anoxygenic photosynthesis with reduced sulfur compounds such as sulfide and elemental sulfur, as well as thiosulfate (in some species with the SOX system), as the electron donor for photoautotrophic growth. In some chemolithoautotrophic sulfur oxidizers (such as Thiobacillus denitrificans), it has been suggested that dissimilatory sulfur reduction enzymes operate in the reverse direction, forming a sulfur oxidation pathway from sulfite to APS and then to sulfate.

Cysteine biosynthesis, serine => cysteine (module M00021, complete in this genome):
(1) L-Serine => O-Acetyl-L-serine. L-Serine + Acetyl-CoA <=> O-Acetyl-L-serine + CoA (R00586, EC 2.3.1.30). Catalysed by serine O-acetyltransferase: cysE (SSUD9_1948).
(2) O-Acetyl-L-serine + Hydrogen sulfide => L-Cysteine. O-Acetyl-L-serine + Hydrogen sulfide <=> L-Cysteine + Acetate (R00897, EC 2.5.1.47). Catalysed by cysteine synthase: cysM (SSUD9_0454).

Further reactions:
  3'-Phosphoadenylyl sulfate => Adenylyl sulfate. 3'-Phosphoadenylyl sulfate + H2O <=> Adenylyl sulfate + Orthophosphate (R00508, EC 3.1.3.7). Catalysed by bifunctional oligoribonuclease and PAP phosphatase NrnA: SSUD9_1524.
  O-Succinyl-L-homoserine + Hydrogen sulfide => Succinate + L-Homocysteine. O-Succinyl-L-homoserine + Hydrogen sulfide <=> L-Homocysteine + Succinate (R01288, EC 2.5.1.48). Catalysed by cystathionine gamma-synthase: SSUD9_1554.
  L-Homoserine => O-Succinyl-L-homoserine. Succinyl-CoA + L-Homoserine <=> CoA + O-Succinyl-L-homoserine (R01777, EC 2.3.1.46). Catalysed by homoserine O-succinyltransferase/O-acetyltransferase: SSUD9_0686.

Other genes on the map:
  SSUD9_0220: NMT1/THI5 like domain protein [K15553]
  SSUD9_0218: binding-protein-dependent transport systems inner membrane component [K15554]
  SSUD9_0219: ABC transporter related protein [K15555; EC 7.6.2.14]

Compounds on the reference map, across all species:
Acetate; Succinate; 3'-Phosphoadenylyl sulfate; Adenosine 3',5'-bisphosphate; Sulfate; L-Serine; L-Methionine; Acetaldehyde; Sulfur; Sulfite; L-Cysteine; L-Homocysteine; Adenylyl sulfate; Taurine; L-Homoserine; Hydrogen sulfide; Thiosulfate; Methanethiol; Acrylic acid; Dimethyl sulfide; Propenoyl-CoA; O-Acetyl-L-serine; 3-Hydroxypropanoate; O-Succinyl-L-homoserine; 4-Methylthio-2-oxobutanoic acid; Trithionate; Tetrathionate; S-Methyl-L-methionine; 2-(Methylthio)ethanesulfonate; S,S-Dimethyl-beta-propiothetin; 3-(Methylthio)propanoate; Dimethyl sulfone; Dimethyl sulfoxide; Methanesulfonic acid; Alkanesulfonate; S-Sulfanylglutathione; Polysulfide; 3-(Methylthio)propanoyl-CoA; 3-(Methylthio)acryloyl-CoA; (2R)-2-Hydroxy-4-(methylsulfanyl)butanoate; (2R)-4-(Dimethylsulfaniumyl)-2-hydroxybutanoate; Protein-trisulfide; 3-Aminopropyl(dimethyl)sulfanium; 3-Dimethylsulfoniopropionaldehyde

Modules complete in this genome:
  Cysteine biosynthesis, serine => cysteine (M00021)

Related pathways:
  Glycine, serine and threonine metabolism; Cysteine and methionine metabolism; Propanoate metabolism; Methane metabolism; Other carbon fixation pathways
